# Biosynthesis of nucleotide sugars - Vibrio alginolyticus
KEGG pathway vag01250
Organism: Vibrio alginolyticus (Prokaryotes > Bacteria > other Gammaproteobacteria > Vibrio)
Projected from a reference pathway through KEGG orthologs, so not all of it need apply to this organism.
Class: Pathway map

UDP-MurNAc biosynthesis, Fru-6P => UDP-MurNAc (module M00995, complete in this genome)
Step 1: D-Fructose 6-phosphate => D-Glucosamine 6-phosphate. L-Glutamine + D-Fructose 6-phosphate <=> L-Glutamate + D-Glucosamine 6-phosphate (R00768, EC 2.6.1.16). Catalysed by glutamine---fructose-6-phosphate transaminase (isomerizing): N646_2547.
Step 2: D-Glucosamine 6-phosphate => alpha-D-Glucosamine 1-phosphate. alpha-D-Glucosamine 1-phosphate <=> D-Glucosamine 6-phosphate (R02060, EC 5.4.2.10). Catalysed by phosphoglucosamine mutase: N646_1556.
Step 3: alpha-D-Glucosamine 1-phosphate => N-Acetyl-alpha-D-glucosamine 1-phosphate. Acetyl-CoA + alpha-D-Glucosamine 1-phosphate <=> CoA + N-Acetyl-alpha-D-glucosamine 1-phosphate (R05332, EC 2.3.1.157). Catalysed by bifunctional UDP-N-acetylglucosamine pyrophosphorylase / glucosamine-1-phosphate N-acetyltransferase: N646_2167.
Step 4: N-Acetyl-alpha-D-glucosamine 1-phosphate => UDP-N-acetyl-alpha-D-glucosamine. UTP + N-Acetyl-alpha-D-glucosamine 1-phosphate <=> Diphosphate + UDP-N-acetyl-alpha-D-glucosamine (R00416, EC 2.7.7.23). Catalysed by bifunctional UDP-N-acetylglucosamine pyrophosphorylase / glucosamine-1-phosphate N-acetyltransferase: N646_2167.
Step 5: UDP-N-acetyl-alpha-D-glucosamine => UDP-N-acetyl-3-(1-carboxyvinyl)-D-glucosamine. Phosphoenolpyruvate + UDP-N-acetyl-alpha-D-glucosamine <=> UDP-N-acetyl-3-(1-carboxyvinyl)-D-glucosamine + Orthophosphate (R00660, EC 2.5.1.7). Catalysed by UDP-N-acetylglucosamine 1-carboxyvinyltransferase: N646_1750, N646_2418.
Step 6: UDP-N-acetyl-3-(1-carboxyvinyl)-D-glucosamine => UDP-N-acetylmuramate. UDP-N-acetylmuramate + NAD+ <=> UDP-N-acetyl-3-(1-carboxyvinyl)-D-glucosamine + NADH + H+ (R03191, EC 1.3.1.98). Catalysed by UDP-N-acetylmuramate dehydrogenase: N646_2006, N646_2419. Alternatively: UDP-N-acetylmuramate + NADP+ <=> UDP-N-acetyl-3-(1-carboxyvinyl)-D-glucosamine + NADPH + H+ (R03192, EC 1.3.1.98). Catalysed by UDP-N-acetylmuramate dehydrogenase: N646_2006, N646_2419.

ADP-LDmanHep biosynthesis, sedoheptulose-7P => ADP-LDmanHep (module M00064, complete in this genome)
Step 1: Sedoheptulose 7-phosphate <=> D-glycero-beta-D-manno-Heptose 7-phosphate (R05645, EC 5.3.1.28). Catalysed by D-sedoheptulose 7-phosphate isomerase: N646_1394.
Step 2: D-glycero-beta-D-manno-Heptose 7-phosphate => D-glycero-beta-D-manno-Heptose 1,7-bisphosphate. ATP + D-glycero-beta-D-manno-Heptose 7-phosphate <=> ADP + D-glycero-beta-D-manno-Heptose 1,7-bisphosphate (R05646, EC 2.7.1.167). Catalysed by D-beta-D-heptose 7-phosphate kinase / D-beta-D-heptose 1-phosphate adenosyltransferase: N646_2583.
Step 3: D-glycero-beta-D-manno-Heptose 1,7-bisphosphate => D-glycero-beta-D-manno-Heptose 1-phosphate. D-glycero-beta-D-manno-Heptose 1,7-bisphosphate + H2O <=> D-glycero-beta-D-manno-Heptose 1-phosphate + Orthophosphate (R05647, EC 3.1.3.82). Catalysed by D-glycero-D-manno-heptose 1,7-bisphosphate phosphatase: N646_2862.
Step 4: D-glycero-beta-D-manno-Heptose 1-phosphate => ADP-D-glycero-beta-D-manno-heptose. ATP + D-glycero-beta-D-manno-Heptose 1-phosphate <=> Diphosphate + ADP-D-glycero-beta-D-manno-heptose (R05644, EC 2.7.7.70). Catalysed by D-beta-D-heptose 7-phosphate kinase / D-beta-D-heptose 1-phosphate adenosyltransferase: N646_2583.
Step 5: ADP-D-glycero-beta-D-manno-heptose <=> ADP-L-glycero-beta-D-manno-heptose (R05176, EC 5.1.3.20). Catalysed by ADP-L-glycero-D-manno-heptose 6-epimerase: N646_2399.

UDP-GlcA/GalA biosynthesis, UDP-Glc => UDP-GlcA => UDP-GalA (module M00999, complete in this genome)
Step 1: UDP-glucose => UDP-glucuronate. UDP-glucose + H2O + 2 NAD+ <=> UDP-glucuronate + 2 NADH + 2 H+ (R00286, EC 1.1.1.22). Catalysed by UDPglucose 6-dehydrogenase: N646_2426.
Step 2: UDP-glucuronate <=> UDP-D-galacturonate (R01385, EC 5.1.3.6). Catalysed by UDP-glucuronate 4-epimerase: N646_2427.

CMP-KDO biosynthesis, ribulose-5P => CMP-KDO (module M00063, partly present)
Step 1: D-Ribulose 5-phosphate => D-Arabinose 5-phosphate. D-Arabinose 5-phosphate <=> D-Ribulose 5-phosphate (R01530, EC 5.3.1.13). Catalysed by arabinose-5-phosphate isomerase: N646_1758.
Step 2: D-Arabinose 5-phosphate => 3-Deoxy-D-manno-octulosonate 8-phosphate. 3-Deoxy-D-manno-octulosonate 8-phosphate + Orthophosphate <=> Phosphoenolpyruvate + D-Arabinose 5-phosphate + H2O (R03254, EC 2.5.1.55). Catalysed by 2-dehydro-3-deoxyphosphooctonate aldolase (KDO 8-P synthase): N646_2899.
Step 3: 3-Deoxy-D-manno-octulosonate 8-phosphate => 3-Deoxy-D-manno-octulosonate. Reaction R03350. No gene is listed for this step.
Step 4: 3-Deoxy-D-manno-octulosonate => CMP-3-deoxy-D-manno-octulosonate. CTP + 3-Deoxy-D-manno-octulosonate <=> Diphosphate + CMP-3-deoxy-D-manno-octulosonate (R03351, EC 2.7.7.38). Catalysed by 3-deoxy-manno-octulosonate cytidylyltransferase (CMP-KDO synthetase): N646_0051.

UDP-Glc biosynthesis, Glc => UDP-Glc (module M00549, partly present)
Step 1: alpha-D-Glucose => alpha-D-Glucose 6-phosphate. Reaction R01786 or R02189. No gene is listed for this step.
Step 2: alpha-D-Glucose 6-phosphate => D-Glucose 1-phosphate. D-Glucose 1-phosphate <=> alpha-D-Glucose 6-phosphate (R00959, EC 5.4.2.2). Catalysed by phosphoglucomutase: N646_2991.
Step 3: D-Glucose 1-phosphate => UDP-glucose. UTP + D-Glucose 1-phosphate <=> Diphosphate + UDP-glucose (R00289, EC 2.7.7.9). Catalysed by UTP--glucose-1-phosphate uridylyltransferase: N646_1802, N646_2428.

dTDP-L-Rha biosynthesis, Glc-1P => dTDP-L-Rha (module M00793, partly present)
Step 1: D-Glucose 1-phosphate => dTDP-glucose. dTTP + D-Glucose 1-phosphate <=> Diphosphate + dTDP-glucose (R02328, EC 2.7.7.24). Catalysed by glucose-1-phosphate thymidylyltransferase: N646_2386.
Step 2: dTDP-glucose => dTDP-4-oxo-6-deoxy-D-glucose. dTDP-glucose <=> dTDP-4-oxo-6-deoxy-D-glucose + H2O (R06513, EC 4.2.1.46). Catalysed by dTDP-glucose 4,6-dehydratase: N646_2385.
Step 3: dTDP-4-oxo-6-deoxy-D-glucose => dTDP-4-dehydro-beta-L-rhamnose. Reaction R06514. No gene is listed for this step.
Step 4: dTDP-4-dehydro-beta-L-rhamnose => dTDP-L-rhamnose. Reaction R02777. No gene is listed for this step.

GDP-DDmanHep biosynthesis, sedoheptulose-7P => GDP-DDmanHep (module M01028, partly present)
Step 1: Sedoheptulose 7-phosphate <=> D-glycero-alpha-D-manno-Heptose 7-phosphate (R09769, EC 5.3.1.28). Catalysed by D-sedoheptulose 7-phosphate isomerase: N646_1394.
Step 2: D-glycero-alpha-D-manno-Heptose 7-phosphate => D-glycero-alpha-D-manno-Heptose 1,7-bisphosphate. Reaction R09770. No gene is listed for this step.
Step 3: D-glycero-alpha-D-manno-Heptose 1,7-bisphosphate => D-glycero-alpha-D-manno-Heptose 1-phosphate. D-glycero-alpha-D-manno-Heptose 1,7-bisphosphate + H2O <=> D-glycero-alpha-D-manno-Heptose 1-phosphate + Orthophosphate (R09771, EC 3.1.3.83). Catalysed by D-glycero-D-manno-heptose 1,7-bisphosphate phosphatase: N646_2862.
Step 4: D-glycero-alpha-D-manno-Heptose 1-phosphate => GDP-D-glycero-alpha-D-manno-heptose. Reaction R09772. No gene is listed for this step.

GDP-Man biosynthesis, Fru-6P => GDP-Man (module M01000, partly present)
Step 1: D-Fructose 6-phosphate <=> D-Mannose 6-phosphate. D-Mannose 6-phosphate <=> D-Fructose 6-phosphate (R00772, EC 5.3.1.8). Catalysed by mannose-6-phosphate isomerase: N646_4346.
Step 2: D-Mannose 6-phosphate <=> D-Mannose 1-phosphate (R01818, EC 5.4.2.8). Catalysed by phosphomannomutase: N646_4630.
Step 3: D-Mannose 1-phosphate => GDP-mannose. Reaction R00885. No gene is listed for this step.

Further reactions
* 1,6-Anhydro-N-acetyl-beta-muramate => N-Acetylmuramic acid 6-phosphate. ATP + 1,6-Anhydro-N-acetyl-beta-muramate + H2O <=> ADP + N-Acetylmuramic acid 6-phosphate (R12755, EC 2.7.1.170). Catalysed by anhydro-N-acetylmuramic acid kinase: N646_2697.
* N-Acetyl-D-glucosamine => N-Acetyl-D-glucosamine 6-phosphate. ATP + N-Acetyl-D-glucosamine <=> ADP + N-Acetyl-D-glucosamine 6-phosphate (R01201, EC 2.7.1.59). Catalysed by N-acetylglucosamine kinase: N646_0551.
* UDP-glucose <=> UDP-alpha-D-galactose (R00291, EC 5.1.3.2). Catalysed by UDP-glucose 4-epimerase: N646_4276.
* D-Glucose 1-phosphate => ADP-glucose. ATP + D-Glucose 1-phosphate <=> Diphosphate + ADP-glucose (R00948, EC 2.7.7.27). Catalysed by glucose-1-phosphate adenylyltransferase: N646_0088, N646_4226.
* alpha-D-Glucose 6-phosphate <=> D-Fructose 6-phosphate (R13199, EC 5.3.1.9). Catalysed by glucose-6-phosphate isomerase: N646_1826.
* D-Fructose => D-Fructose 6-phosphate. ATP + D-Fructose <=> ADP + D-Fructose 6-phosphate (R00760, EC 2.7.1.4). Catalysed by fructokinase: N646_3834.

Modules complete in this genome
* ADP-LDmanHep biosynthesis, sedoheptulose-7P => ADP-LDmanHep (M00064)
* UDP-GlcNAc biosynthesis, prokaryotes, Fru-6P => UDP-GlcNAc (M00909)
* UDP-MurNAc biosynthesis, Fru-6P => UDP-MurNAc (M00995)
* UDP-GlcA/GalA biosynthesis, UDP-Glc => UDP-GlcA => UDP-GalA (M00999)
